AGORA2 Staphylococcus aureus M1556: Exchange/demand reaction
Organism: Staphylococcus aureus M1556
177 reactions and 113 genes.

1. Demand for ATP, Cytosolic
   ATP + H2O => ADP + H+ + phosphate  (cytosol)

2. DNA replication
   => DNA replication  (cytosol)
   Genes: unknown gene and UEM_RS06030 and UEM_RS10210 and UEM_RS11210 and UEM_RS11375 and UEM_RS13390 and (UEM_RS07885 or UEM_RS05610 or UEM_RS14250) and UEM_RS10775 and UEM_RS17300 and UEM_RS10880 and UEM_RS17305 and UEM_RS17285 and UEM_RS13395 and UEM_RS11930 and UEM_RS10205 and UEM_RS09495 and unknown gene and UEM_RS06065 and UEM_RS09600 and UEM_RS10885 and UEM_RS11840 and UEM_RS17280 and UEM_RS09685

3. Protein biosynthesis
   => Protein biosynthesis  (cytosol)
   Genes: UEM_RS13375 and UEM_RS09400 and UEM_RS09715 and UEM_RS09120 and UEM_RS06190 and UEM_RS08425 and UEM_RS14840 and UEM_RS14965 and UEM_RS15000 and unknown gene and UEM_RS11595 and UEM_RS09800 and UEM_RS17275 and UEM_RS12200 and UEM_RS09065 and UEM_RS11820 and UEM_RS12010 and UEM_RS13370 and UEM_RS06350 and UEM_RS11815 and UEM_RS06440 and UEM_RS11835 and (UEM_RS10115 or UEM_RS17810 or UEM_RS11155) and UEM_RS14945 and UEM_RS09620 and UEM_RS11675 and UEM_RS14955 and UEM_RS10685 and UEM_RS17350 and UEM_RS11745 and unknown gene and UEM_RS09115 and UEM_RS05605 and UEM_RS17320 and UEM_RS14915 and UEM_RS09635 and UEM_RS14910 and UEM_RS14930 and UEM_RS14960 and UEM_RS09550 and UEM_RS14990 and UEM_RS11590 and UEM_RS06435 and UEM_RS14975 and UEM_RS06740 and UEM_RS14920 and UEM_RS14940 and UEM_RS14905 and UEM_RS14885 and UEM_RS14835 and UEM_RS06405 and UEM_RS11370 and UEM_RS15005 and UEM_RS14950 and UEM_RS14980 and UEM_RS06360 and UEM_RS09510 and UEM_RS11535 and UEM_RS14365 and (UEM_RS06230 or UEM_RS0102975) and UEM_RS06410 and UEM_RS14880 and UEM_RS14985 and UEM_RS06095 and UEM_RS13365 and (UEM_RS11320 or UEM_RS11275) and UEM_RS06400 and UEM_RS14925 and UEM_RS14970 and (UEM_RS10120 or UEM_RS14935) and UEM_RS14995 and UEM_RS05615 and UEM_RS14865 and UEM_RS14875 and UEM_RS11665 and unknown gene and UEM_RS12060

4. RNA transcription
   => RNA transcription  (cytosol)
   Genes: UEM_RS17375 and UEM_RS06425 and UEM_RS09765 and UEM_RS11205 and unknown gene and UEM_RS09595 and UEM_RS06420 and UEM_RS09630 and UEM_RS17380 and UEM_RS14870 and UEM_RS10700 and UEM_RS17270 and unknown gene

Boundary reactions, cytosol, leaves the system: 4-Hydroxy-benzyl alcohol; 5-deoxyribose; 5-Methylthio-D-ribose; S-Adenosyl-4-methylthio-2-oxobutanoate; Hydroquinone; Sodium; Biotin; 5-Deoxyadenosine; teichuronic acid (GlcA + GalNac, 45 repeating unit).

Boundary reactions, cytosol, both ways: 4,5-dihydroxy-2,3-pentanedione; Produced biomass; Peptidoglycan polymer (n-1 subunits); Sulfur.

Boundary reactions, extracellular space, both ways: 2-Oxobutanoate; 5-Aminosalicylic Acid (Mesalamine); Acetate; N-Acetyl-5-Aminosalicylic Acid; Acetaldehyde; N-acetyl-D-glucosamine; N-Acetylisoniazid; N-acetylneuraminate; (R)-Acetoin; Adenine; Adenosine; Adenosylcobalamin; 2-Oxoglutarate; D-alanine; L-alanine; L-alanyl-L-aspartate; L-alanyl-L-glutamine; L-alanyl-L-glutamate; L-alanylglycine; L-alanyl-L-histidine; L-alanyl-L-leucine; L-alanyl-L-threonine; L-arabinose; Arbutin; L-arginine; Arsenobetaine; arsenite; arsenate; L-aspartate; Biotin; benzoate; Benzamide; calcium(2+); Cob(I)alamin; Cadmium; L-cysteinylglycine; Choline; Choline sulfate; Citrate; Chloride; Carbon dioxide; Co2+; L-Carnitine; crotonobetaine; Cu2+; L-cysteine; Cytidine; 2-deoxyadenosine; Deoxycytidine; Gemcitabine; 2,2-Difluorodeoxyuridine; Deoxyguanosine; Diacetyl; Deoxyinosine; 2-deoxy-D-ribose; Deoxyuridine; Ethanol; formaldehyde; Fe2+; Fe3+; Ferrichrome; Folate; Formate; D-Fructose; L-Fucose 1-phosphate; D-Glucose 6-phosphate; D-Galactose; galactitol; D-Glucosamine; gamma-butyrobetaine; D-glucose; D-gluconate; L-glutamine; L-glutamate; Glycine; Glycyl-L-asparagine; Glycyl-L-aspartate; glycine betaine; Glycerol; Glycerol 3-phosphate; Gly-Cys; Glycyl-L-glutamine; Glycyl-L-glutamate; Glycylleucine; Glycyl-L-methionine; Glycylphenylalanine; Glycylproline; Glycyl-L-tyrosine; proton; Water; Hydrogen sulfide; Hg2+; L-histidine; L-isoleucine; Inosine; Isoniazid; potassium; D-lactate; L-lactate; Lactose; L-leucine; L-lysine; L-malate; Maltose; Maltohexaose; maltotriose; D-Mannose; D-Mannose 6-phosphate; methanol; D-Methionine; L-methionine; L-methionyl-L-alanine; L-methionine-R-sulfoxide; L-Methionine Sulfoxide; magnesium; Mn2+; D-Mannitol; Menaquinone 7; Menaquinone 8; Sodium; Nicotinate; Nicotinamide; Ammonium; nickel; Nitrite; Nitrate; O2; Ornithine; Lead; Protoheme; hydrogenphosphate; Pimelate; (R)-Pantothenate; Diphosphate; L-proline; Putrescine; R406; R788 (Fostamatinib); D-ribose; Riboflavin; Salicin; D-glucitol; D-serine; L-serine; Siroheme; sulfate; Spermidine; Succinate; Sucrose; Thiamin.

Boundary reactions, extracellular space, both ways: Thymidine; trimethylamine; Trimethylamine N-oxide; Trehalose; uracil; Urea; Uridine; L-valine; Xanthine; Zinc.